Amino sugar and nucleotide sugar metabolism in Firmicutes bacterium CAG:114
Subsystem of 1263001.0 (lanl/friendlyNets), a genome-scale metabolic model of Firmicutes bacterium CAG:114. It holds 9 reactions and 8 genes.
The model file names no subsystems; reactions are grouped by the subsystem or pathway that their identifiers have in BiGG, VMH, KEGG or MetaCyc, so a group may be only a fragment of its pathway.

reaction | equation | compartment | EC | gene rule | PMID
rxn02285_c0: UDP-N-acetylmuramate:NADP+ oxidoreductase | NADP + UDP-MurNAc <=> UDP-N-acetylglucosamine enolpyruvate + NADPH + H+ | cytosol | 1.1.1.158, 1.3.1.98 | CCY26837.1 | -
rxn00016_c0: chitobiose N-acetylglucosaminohydrolase | Chitobiose + H2O => 2 N-Acetyl-D-glucosamine | cytosol | 3.2.1.52 | CCY27068.1 | -
rxn03638_c0: Acetyl-CoA:D-glucosamine-1-phosphate N-acetyltransferase | D-Glucosamine1-phosphate + Acetyl-CoA => N-Acetyl-D-glucosamine1-phosphate + CoA + H+ | cytosol | 2.3.1.157 | CCY26677.1 | -
rxn00293_c0: UTP:N-acetyl-alpha-D-glucosamine-1-phosphate uridylyltransferase | UTP + N-Acetyl-D-glucosamine1-phosphate => PPi + UDP-N-acetylglucosamine | cytosol | 2.7.7.23 | CCY26677.1 | -
rxn00292_c0: UDP-N-acetyl-D-glucosamine 2-epimerase | H2O + UDP-N-acetylglucosamine => N-Acetyl-D-mannosamine + UDP | cytosol | 3.2.1.183, 5.1.3.14 | CCY25746.1 | -
rxn00297_c0: UDP-N-acetyl-D-glucosamine 2-epimerase | UDP-N-acetylglucosamine <=> UDP-N-acetyl-D-mannosamine | cytosol | 5.1.3.14 | CCY25746.1 | -
rxn00461_c0: Phosphoenolpyruvate:UDP-N-acetyl-D-glucosamine 1-carboxyvinyl-transferase | UDP-N-acetylglucosamine + Phosphoenolpyruvate => Phosphate + UDP-N-acetylglucosamine enolpyruvate | cytosol | 2.5.1.7 | CCY27062.1 or CCY28045.1 | -
rxn00295_c0: UDP-N-acetyl-D-glucosamine 4-epimerase | UDP-N-acetylglucosamine => UDP-N-acetyl-D-galactosamine | cytosol | 5.1.3.2, 5.1.3.7 | - | -
rxn01485_c0: D-Glucosamine 1-phosphate 1,6-phosphomutase | D-Glucosamine1-phosphate <=> D-Glucosamine phosphate | cytosol | 5.4.2.10 | CCY27060.1 or CCY26678.1 | -